A KEGG organism pathway
Organism: Propioniciclava sp. MC1595 (Prokaryotes > Bacteria > Actinomycetota > Propioniciclava) (part 1 of 2)
The steps and any description are KEGG's general ones. This genome's genes are matched to them by orthology.

Reaction sequence 1:
(1) Pyruvate <=> (S)-2-Acetolactate. (S)-2-Acetolactate + CO2 <=> 2 Pyruvate (R00226, EC 2.2.1.6). Catalysed by acetolactate synthase I/II/III large subunit: J4N02_02625, J4N02_07215; acetolactate synthase I/III small subunit: ilvN (J4N02_07220).
(2) (S)-2-Acetolactate <=> 3-Hydroxy-3-methyl-2-oxobutanoic acid (R05071, EC 1.1.1.86). Catalysed by ketol-acid reductoisomerase: ilvC (J4N02_07225).
(3) 3-Hydroxy-3-methyl-2-oxobutanoic acid <=> (R)-2,3-Dihydroxy-3-methylbutanoate. (R)-2,3-Dihydroxy-3-methylbutanoate + NADP+ <=> 3-Hydroxy-3-methyl-2-oxobutanoic acid + NADPH + H+ (R04440, EC 1.1.1.86). Catalysed by ketol-acid reductoisomerase: ilvC.
  Alternative to steps 2-3: (S)-2-Acetolactate => (R)-2,3-Dihydroxy-3-methylbutanoate. (R)-2,3-Dihydroxy-3-methylbutanoate + NADP+ <=> (S)-2-Acetolactate + NADPH + H+ (R04439, EC 1.1.1.86). Catalysed by ketol-acid reductoisomerase: ilvC.
(4) (R)-2,3-Dihydroxy-3-methylbutanoate <=> 3-Methyl-2-oxobutanoic acid. (R)-2,3-Dihydroxy-3-methylbutanoate <=> 3-Methyl-2-oxobutanoic acid + H2O (R04441, EC 4.2.1.9). Catalysed by dihydroxy-acid dehydratase: ilvD (J4N02_16060).
(5) 3-Methyl-2-oxobutanoic acid <=> L-Valine. L-Valine + 2-Oxoglutarate <=> 3-Methyl-2-oxobutanoic acid + L-Glutamate (R01214, EC 2.6.1.42). Catalysed by branched-chain amino acid aminotransferase: J4N02_07250.
(6) New starting compound: 2-Oxobutanoate <=> (S)-2-Aceto-2-hydroxybutanoate. Pyruvate + 2-Oxobutanoate <=> (S)-2-Aceto-2-hydroxybutanoate + CO2 (R08648, EC 2.2.1.6). Catalysed by acetolactate synthase I/II/III large subunit: J4N02_02625, J4N02_07215; acetolactate synthase I/III small subunit: ilvN.
(7) (S)-2-Aceto-2-hydroxybutanoate <=> (R)-3-Hydroxy-3-methyl-2-oxopentanoate (R05069, EC 1.1.1.86). Catalysed by ketol-acid reductoisomerase: ilvC.
(8) (R)-3-Hydroxy-3-methyl-2-oxopentanoate <=> (R)-2,3-Dihydroxy-3-methylpentanoate. (R)-2,3-Dihydroxy-3-methylpentanoate + NADP+ <=> (R)-3-Hydroxy-3-methyl-2-oxopentanoate + NADPH + H+ (R05068, EC 1.1.1.86). Catalysed by ketol-acid reductoisomerase: ilvC.
(9) (R)-2,3-Dihydroxy-3-methylpentanoate <=> (S)-3-Methyl-2-oxopentanoic acid. (R)-2,3-Dihydroxy-3-methylpentanoate <=> (S)-3-Methyl-2-oxopentanoic acid + H2O (R05070, EC 4.2.1.9). Catalysed by dihydroxy-acid dehydratase: ilvD.
(10) (S)-3-Methyl-2-oxopentanoic acid <=> L-Isoleucine. L-Isoleucine + 2-Oxoglutarate <=> (S)-3-Methyl-2-oxopentanoic acid + L-Glutamate (R02199, EC 2.6.1.42). Catalysed by branched-chain amino acid aminotransferase: J4N02_07250.

Reaction sequence 2:
(1) 5-Phospho-alpha-D-ribose 1-diphosphate <=> 1-(5-Phospho-D-ribosyl)-ATP. 1-(5-Phospho-D-ribosyl)-ATP + Diphosphate <=> ATP + 5-Phospho-alpha-D-ribose 1-diphosphate (R01071, EC 2.4.2.17). Catalysed by ATP phosphoribosyltransferase: J4N02_09820.
(2) 1-(5-Phospho-D-ribosyl)-ATP <=> Phosphoribosyl-AMP. 1-(5-Phospho-D-ribosyl)-ATP + H2O <=> Phosphoribosyl-AMP + Diphosphate (R04035, EC 3.6.1.31). Catalysed by phosphoribosyl-ATP pyrophosphohydrolase: J4N02_09825.
(3) Phosphoribosyl-AMP <=> 5-(5-Phospho-D-ribosylaminoformimino)-1-(5-phosphoribosyl)-imidazole-4-carboxamide. Phosphoribosyl-AMP + H2O <=> 5-(5-Phospho-D-ribosylaminoformimino)-1-(5-phosphoribosyl)-imidazole-4-carboxamide (R04037, EC 3.5.4.19). Catalysed by phosphoribosyl-AMP cyclohydrolase: hisI (J4N02_08920).
(4) 5-(5-Phospho-D-ribosylaminoformimino)-1-(5-phosphoribosyl)-imidazole-4-carboxamide <=> N-(5'-Phospho-D-1'-ribulosylformimino)-5-amino-1-(5''-phospho-D-ribosyl)-4-imidazolecarboxamide (R04640, EC 5.3.1.16). Catalysed by phosphoribosyl isomerase A: priA (J4N02_08810).
(5) N-(5'-Phospho-D-1'-ribulosylformimino)-5-amino-1-(5''-phospho-D-ribosyl)-4-imidazolecarboxamide <=> D-erythro-1-(Imidazol-4-yl)glycerol 3-phosphate. N-(5'-Phospho-D-1'-ribulosylformimino)-5-amino-1-(5''-phospho-D-ribosyl)-4-imidazolecarboxamide + L-Glutamine <=> D-erythro-1-(Imidazol-4-yl)glycerol 3-phosphate + 1-(5'-Phosphoribosyl)-5-amino-4-imidazolecarboxamide + L-Glutamate (R04558, EC 4.3.2.10). Catalysed by imidazole glycerol-phosphate synthase subunit HisF: hisF (J4N02_07205); imidazole glycerol-phosphate synthase subunit HisH: hisH (J4N02_08820).
(6) D-erythro-1-(Imidazol-4-yl)glycerol 3-phosphate <=> 3-(Imidazol-4-yl)-2-oxopropyl phosphate. D-erythro-1-(Imidazol-4-yl)glycerol 3-phosphate <=> 3-(Imidazol-4-yl)-2-oxopropyl phosphate + H2O (R03457, EC 4.2.1.19). Catalysed by imidazoleglycerol-phosphate dehydratase: hisB (J4N02_08825).
(7) 3-(Imidazol-4-yl)-2-oxopropyl phosphate <=> L-Histidinol phosphate. L-Histidinol phosphate + 2-Oxoglutarate <=> 3-(Imidazol-4-yl)-2-oxopropyl phosphate + L-Glutamate (R03243, EC 2.6.1.9). Catalysed by histidinol-phosphate aminotransferase: J4N02_08830.
(8) L-Histidinol phosphate <=> L-Histidinol. L-Histidinol phosphate + H2O <=> L-Histidinol + Orthophosphate (R03013, EC 3.1.3.15). Catalysed by histidinol-phosphatase: J4N02_09285.
(9) L-Histidinol <=> L-Histidinal. L-Histidinol + NAD+ <=> L-Histidinal + NADH + H+ (R03012, EC 1.1.1.23). Catalysed by histidinol dehydrogenase: hisD (J4N02_08835).
(10) L-Histidinal <=> L-Histidine. L-Histidinal + H2O + NAD+ <=> L-Histidine + NADH + H+ (R01163, EC 1.1.1.23). Catalysed by histidinol dehydrogenase: hisD.

Reaction sequence 3:
(1) Acetyl-CoA + Oxaloacetate <=> Citrate. Citrate + CoA <=> Acetyl-CoA + H2O + Oxaloacetate (R00351, EC 2.3.3.1). Catalysed by citrate synthase: J4N02_04820, J4N02_16505.
(2) Citrate <=> cis-Aconitate. Citrate <=> cis-Aconitate + H2O (R01325, EC 4.2.1.3). Catalysed by aconitate hydratase A / 2-methylisocitrate dehydratase: acnA (J4N02_07870).
(3) cis-Aconitate <=> Isocitrate. Isocitrate <=> cis-Aconitate + H2O (R01900, EC 4.2.1.3). Catalysed by aconitate hydratase A / 2-methylisocitrate dehydratase: acnA.
(4) Isocitrate <=> Glyoxylate. Isocitrate <=> Succinate + Glyoxylate (R00479, EC 4.1.3.1). Catalysed by isocitrate/methylisocitrate lyase: aceA (J4N02_12530).
(5) Acetyl-CoA + Glyoxylate <=> (S)-Malate. (S)-Malate + CoA <=> Acetyl-CoA + H2O + Glyoxylate (R00472, EC 2.3.3.9). Catalysed by malate synthase: J4N02_12535.
(6) (S)-Malate <=> Oxaloacetate. (S)-Malate + NAD+ <=> Oxaloacetate + NADH + H+ (R00342, EC 1.1.1.37). Catalysed by malate dehydrogenase: J4N02_10510.

Reaction sequence 4:
(1) L-Aspartate <=> 4-Phospho-L-aspartate. ATP + L-Aspartate <=> ADP + 4-Phospho-L-aspartate (R00480, EC 2.7.2.4). Catalysed by aspartate kinase: J4N02_14635.
(2) 4-Phospho-L-aspartate <=> L-Aspartate 4-semialdehyde. L-Aspartate 4-semialdehyde + Orthophosphate + NADP+ <=> 4-Phospho-L-aspartate + NADPH + H+ (R02291, EC 1.2.1.11). Catalysed by aspartate-semialdehyde dehydrogenase: J4N02_14140.
(3) L-Aspartate 4-semialdehyde <=> L-Homoserine. L-Homoserine + NAD+ <=> L-Aspartate 4-semialdehyde + NADH + H+ (R01773, EC 1.1.1.3). Catalysed by homoserine dehydrogenase: J4N02_09200. Alternatively: L-Homoserine + NADP+ <=> L-Aspartate 4-semialdehyde + NADPH + H+ (R01775, EC 1.1.1.3). Catalysed by homoserine dehydrogenase: J4N02_09200.
(4) L-Homoserine <=> O-Phospho-L-homoserine. ATP + L-Homoserine <=> ADP + O-Phospho-L-homoserine (R01771, EC 2.7.1.39). Catalysed by phosphoserine / homoserine phosphotransferase: thrH (J4N02_09195).
(5) O-Phospho-L-homoserine <=> L-Threonine. O-Phospho-L-homoserine + H2O <=> L-Threonine + Orthophosphate (R01466, EC 4.2.3.1). Catalysed by threonine synthase: J4N02_12520.

Reaction sequence 5 (genes listed for only part of it):
(1) Geranylgeranyl diphosphate <=> Prephytoene diphosphate. 2 Geranylgeranyl diphosphate <=> Diphosphate + Prephytoene diphosphate (R02065, EC 2.5.1.32). Catalysed by 15-cis-phytoene synthase: J4N02_03600, J4N02_13495.
(2) Prephytoene diphosphate <=> 15-cis-Phytoene. Prephytoene diphosphate <=> Diphosphate + 15-cis-Phytoene (R04218, EC 2.5.1.32). Catalysed by 15-cis-phytoene synthase: J4N02_03600, J4N02_13495.
(3) 15-cis-Phytoene <=> 15,9'-dicis-Phytofluene. Reaction R09653. No gene is listed for this step.
(4) 15,9'-dicis-Phytofluene <=> 9,15,9'-tricis-zeta-Carotene. Reaction R09654. No gene is listed for this step.
(5) 9,15,9'-tricis-zeta-Carotene <=> 9,9'-dicis-zeta-Carotene. Reaction R09655. No gene is listed for this step.
(6) 9,9'-dicis-zeta-Carotene <=> 7,9,9'-tricis-Neurosporene. Reaction R09656. No gene is listed for this step.
(7) 7,9,9'-tricis-Neurosporene <=> 7,9,7',9'-tetracis-Lycopene. Reaction R09658. No gene is listed for this step.
(8) 7,9,7',9'-tetracis-Lycopene <=> Lycopene. Reaction R07512. No gene is listed for this step.
(9) From the product of step 2: 15-cis-Phytoene <=> all-trans-Phytofluene. 15-cis-Phytoene + Acceptor <=> all-trans-Phytofluene + Reduced acceptor (R09692, EC 1.3.99.28, 1.3.99.29, 1.3.99.31). Catalysed by phytoene desaturase: crtI (J4N02_03595), crtI (J4N02_13490).
(10) all-trans-Phytofluene <=> all-trans-zeta-Carotene. all-trans-Phytofluene + Acceptor <=> all-trans-zeta-Carotene + Reduced acceptor (R04787, EC 1.3.99.28, 1.3.99.29, 1.3.99.31). Catalysed by phytoene desaturase: crtI.
(11) all-trans-zeta-Carotene <=> all-trans-Neurosporene. all-trans-zeta-Carotene + Reduced acceptor + Oxygen <=> all-trans-Neurosporene + 2 H2O + Acceptor (R04798, EC 1.3.99.26, 1.3.99.28, 1.3.99.31). Catalysed by phytoene desaturase: crtI.
(12) all-trans-Neurosporene <=> Lycopene. all-trans-Neurosporene + Reduced acceptor + Oxygen <=> Lycopene + Acceptor + 2 H2O (R04800, EC 1.3.99.26, 1.3.99.31). Catalysed by phytoene desaturase: crtI.

Reaction sequence 6:
(1) 3-Methyl-2-oxobutanoic acid + Acetyl-CoA <=> alpha-Isopropylmalate. alpha-Isopropylmalate + CoA <=> Acetyl-CoA + 3-Methyl-2-oxobutanoic acid + H2O (R01213, EC 2.3.3.13). Catalysed by 2-isopropylmalate synthase: leuA (J4N02_06610), J4N02_07275.
(2) alpha-Isopropylmalate <=> (2R,3S)-3-Isopropylmalate. alpha-Isopropylmalate <=> 2-Isopropylmaleate + H2O (R03968, EC 4.2.1.33). Catalysed by 3-isopropylmalate/(R)-2-methylmalate dehydratase large subunit: leuC (J4N02_07445); 3-isopropylmalate/(R)-2-methylmalate dehydratase small subunit: leuD (J4N02_07450). Then: (2R,3S)-3-Isopropylmalate <=> 2-Isopropylmaleate + H2O (R04001, EC 4.2.1.33). Catalysed by 3-isopropylmalate/(R)-2-methylmalate dehydratase large subunit: leuC; 3-isopropylmalate/(R)-2-methylmalate dehydratase small subunit: leuD.
(3) (2R,3S)-3-Isopropylmalate => 4-Methyl-2-oxopentanoate. (2R,3S)-3-Isopropylmalate + NAD+ <=> (2S)-2-Isopropyl-3-oxosuccinate + NADH + H+ (R04426, EC 1.1.1.85). Catalysed by 3-isopropylmalate dehydrogenase: J4N02_07245. Then: 4-Methyl-2-oxopentanoate + CO2 <=> (2S)-2-Isopropyl-3-oxosuccinate (R01652). Non-enzymatic.

Reaction sequence 7:
(1) D-Glucose 1-phosphate <=> dTDP-glucose. dTTP + D-Glucose 1-phosphate <=> Diphosphate + dTDP-glucose (R02328, EC 2.7.7.24). Catalysed by glucose-1-phosphate thymidylyltransferase: J4N02_02215, rfbA (J4N02_13935), rfbA (J4N02_13980), rfbA (J4N02_13995).
(2) dTDP-glucose <=> dTDP-4-oxo-6-deoxy-D-glucose. dTDP-glucose <=> dTDP-4-oxo-6-deoxy-D-glucose + H2O (R06513, EC 4.2.1.46). Catalysed by dTDP-glucose 4,6-dehydratase: rfbB (J4N02_13930), rfbB (J4N02_13985).
(3) dTDP-4-oxo-6-deoxy-D-glucose <=> dTDP-4-dehydro-beta-L-rhamnose (R06514, EC 5.1.3.13). Catalysed by dTDP-4-dehydrorhamnose 3,5-epimerase/reductase: J4N02_13925, J4N02_13990.
(4) dTDP-4-dehydro-beta-L-rhamnose <=> dTDP-L-rhamnose. dTDP-L-rhamnose + NADP+ <=> dTDP-4-dehydro-beta-L-rhamnose + NADPH + H+ (R02777, EC 1.1.1.133). Catalysed by dTDP-4-dehydrorhamnose 3,5-epimerase/reductase: J4N02_13925, J4N02_13990.

Reaction sequence 8:
(1) Chorismate <=> Prephenate (R01715, EC 5.4.99.5). Catalysed by chorismate mutase: J4N02_11795.
(2) Prephenate <=> Phenylpyruvate. Prephenate <=> Phenylpyruvate + H2O + CO2 (R01373, EC 4.2.1.51). Catalysed by prephenate dehydratase: pheA (J4N02_01585).
(3) Phenylpyruvate <=> L-Phenylalanine. L-Phenylalanine + 2-Oxoglutarate <=> Phenylpyruvate + L-Glutamate (R00694, EC 2.6.1.57, 2.6.1.9). Catalysed by histidinol-phosphate aminotransferase: J4N02_08830; aromatic-amino-acid transaminase: J4N02_16445.

Reaction sequence 9:
(1) L-Serine <=> O-Acetyl-L-serine. L-Serine + Acetyl-CoA <=> O-Acetyl-L-serine + CoA (R00586, EC 2.3.1.30). Catalysed by serine O-acetyltransferase: cysE (J4N02_11785), cysE (J4N02_15590).
(2) O-Acetyl-L-serine + Hydrogen sulfide <=> L-Cysteine. O-Acetyl-L-serine + Hydrogen sulfide <=> L-Cysteine + Acetate (R00897, EC 2.5.1.47). Catalysed by cysteine synthase: cysK (J4N02_11780), cysK (J4N02_15240).

Reaction sequence 10 (genes listed for only part of it):
(1) D-Glyceraldehyde 3-phosphate + Pyruvate <=> 1-Deoxy-D-xylulose 5-phosphate. Pyruvate + D-Glyceraldehyde 3-phosphate <=> 1-Deoxy-D-xylulose 5-phosphate + CO2 (R05636, EC 2.2.1.7). Catalysed by 1-deoxy-D-xylulose-5-phosphate synthase: J4N02_07885.
(2) 1-Deoxy-D-xylulose 5-phosphate <=> 2-C-Methyl-D-erythritol 4-phosphate. 2-C-Methyl-D-erythritol 4-phosphate + NADP+ <=> 1-Deoxy-D-xylulose 5-phosphate + NADPH + H+ (R05688, EC 1.1.1.267). Catalysed by 1-deoxy-D-xylulose-5-phosphate reductoisomerase: J4N02_10310.
(3) 2-C-Methyl-D-erythritol 4-phosphate <=> 4-(Cytidine 5'-diphospho)-2-C-methyl-D-erythritol. 2-C-Methyl-D-erythritol 4-phosphate + CTP <=> 4-(Cytidine 5'-diphospho)-2-C-methyl-D-erythritol + Diphosphate (R05633, EC 2.7.7.60). Catalysed by 2-C-methyl-D-erythritol 4-phosphate cytidylyltransferase: ispD (J4N02_13715).
(4) 4-(Cytidine 5'-diphospho)-2-C-methyl-D-erythritol <=> 2-Phospho-4-(cytidine 5'-diphospho)-2-C-methyl-D-erythritol. 4-(Cytidine 5'-diphospho)-2-C-methyl-D-erythritol + ATP <=> 2-Phospho-4-(cytidine 5'-diphospho)-2-C-methyl-D-erythritol + ADP (R05634, EC 2.7.1.148). Catalysed by 4-diphosphocytidyl-2-C-methyl-D-erythritol kinase: J4N02_13090.
(5) 2-Phospho-4-(cytidine 5'-diphospho)-2-C-methyl-D-erythritol <=> 2-C-Methyl-D-erythritol 2,4-cyclodiphosphate. 2-Phospho-4-(cytidine 5'-diphospho)-2-C-methyl-D-erythritol <=> 2-C-Methyl-D-erythritol 2,4-cyclodiphosphate + CMP (R05637, EC 4.6.1.12). Catalysed by 2-C-methyl-D-erythritol 2,4-cyclodiphosphate synthase: J4N02_13710.
(6) 2-C-Methyl-D-erythritol 2,4-cyclodiphosphate <=> 1-Hydroxy-2-methyl-2-butenyl 4-diphosphate. 2-C-Methyl-D-erythritol 2,4-cyclodiphosphate + 2 Reduced ferredoxin <=> 1-Hydroxy-2-methyl-2-butenyl 4-diphosphate + H2O + 2 Oxidized ferredoxin (R08689, EC 1.17.7.1). Catalysed by (E)-4-hydroxy-3-methylbut-2-enyl-diphosphate synthase: ispG (J4N02_10300). Alternatively: 1-Hydroxy-2-methyl-2-butenyl 4-diphosphate + H2O + Oxidized flavodoxin <=> 2-C-Methyl-D-erythritol 2,4-cyclodiphosphate + Reduced flavodoxin (R10859, EC 1.17.7.3). Catalysed by (E)-4-hydroxy-3-methylbut-2-enyl-diphosphate synthase: ispG.
(7) 1-Hydroxy-2-methyl-2-butenyl 4-diphosphate <=> Isopentenyl diphosphate. 1-Hydroxy-2-methyl-2-butenyl 4-diphosphate + 2 Reduced ferredoxin + 2 H+ <=> Isopentenyl diphosphate + 2 Oxidized ferredoxin + H2O (R05884, EC 1.17.7.4). Catalysed by 4-hydroxy-3-methylbut-2-en-1-yl diphosphate reductase: J4N02_04565.
(8) Isopentenyl diphosphate <=> Dimethylallyl diphosphate. Reaction R01123. No gene is listed for this step.

Reaction sequence 11 (genes listed for only part of it):
(1) L-Aspartate <=> 4-Phospho-L-aspartate. Reaction R00480 (J4N02_14635), as in step 1 of reaction sequence 4.
(2) 4-Phospho-L-aspartate <=> L-Aspartate 4-semialdehyde. Reaction R02291 (J4N02_14140), as in step 2 of reaction sequence 4.
(3) L-Aspartate 4-semialdehyde <=> (2S,4S)-4-Hydroxy-2,3,4,5-tetrahydrodipicolinate. L-Aspartate 4-semialdehyde + Pyruvate <=> (2S,4S)-4-Hydroxy-2,3,4,5-tetrahydrodipicolinate + H2O (R10147, EC 4.3.3.7). Catalysed by 4-hydroxy-tetrahydrodipicolinate synthase: J4N02_01065, dapA (J4N02_04970).
(4) (2S,4S)-4-Hydroxy-2,3,4,5-tetrahydrodipicolinate <=> 2,3,4,5-Tetrahydrodipicolinate. 2,3,4,5-Tetrahydrodipicolinate + NAD+ + H2O <=> (2S,4S)-4-Hydroxy-2,3,4,5-tetrahydrodipicolinate + NADH + H+ (R04198, EC 1.17.1.8). Catalysed by 4-hydroxy-tetrahydrodipicolinate reductase: J4N02_10175. Alternatively: 2,3,4,5-Tetrahydrodipicolinate + NADP+ + H2O <=> (2S,4S)-4-Hydroxy-2,3,4,5-tetrahydrodipicolinate + NADPH + H+ (R04199, EC 1.17.1.8). Catalysed by 4-hydroxy-tetrahydrodipicolinate reductase: J4N02_10175.
(5) 2,3,4,5-Tetrahydrodipicolinate <=> LL-2,6-Diaminoheptanedioate. Reaction R07613. No gene is listed for this step.
(6) LL-2,6-Diaminoheptanedioate <=> meso-2,6-Diaminoheptanedioate (R02735, EC 5.1.1.7). Catalysed by diaminopimelate epimerase: J4N02_07575.
(7) meso-2,6-Diaminoheptanedioate <=> L-Lysine. meso-2,6-Diaminoheptanedioate <=> L-Lysine + CO2 (R00451, EC 4.1.1.20). Catalysed by diaminopimelate decarboxylase: J4N02_05210, lysA (J4N02_09205).

Reaction sequence 12 (genes listed for only part of it):
(1) Chorismate <=> Isochorismate (R01717, EC 5.4.4.2). Catalysed by menaquinone-specific isochorismate synthase: J4N02_13170.
(2) Isochorismate <=> 2-Succinyl-5-enolpyruvyl-6-hydroxy-3-cyclohexene-1-carboxylate. Isochorismate + 2-Oxoglutarate <=> 2-Succinyl-5-enolpyruvyl-6-hydroxy-3-cyclohexene-1-carboxylate + CO2 (R08165, EC 2.2.1.9). Catalysed by 2-succinyl-5-enolpyruvyl-6-hydroxy-3-cyclohexene-1-carboxylate synthase: menD (J4N02_13180).
(3) 2-Succinyl-5-enolpyruvyl-6-hydroxy-3-cyclohexene-1-carboxylate <=> (1R,6R)-6-Hydroxy-2-succinylcyclohexa-2,4-diene-1-carboxylate. Reaction R08166. No gene is listed for this step.
(4) (1R,6R)-6-Hydroxy-2-succinylcyclohexa-2,4-diene-1-carboxylate <=> 2-Succinylbenzoate. 2-Succinylbenzoate + H2O <=> (1R,6R)-6-Hydroxy-2-succinylcyclohexa-2,4-diene-1-carboxylate (R04031, EC 4.2.1.113). Catalysed by o-succinylbenzoate synthase: J4N02_13175.
(5) 2-Succinylbenzoate <=> 2-Succinylbenzoyl-CoA. ATP + 2-Succinylbenzoate + CoA <=> AMP + Diphosphate + 2-Succinylbenzoyl-CoA (R04030, EC 6.2.1.26). Catalysed by o-succinylbenzoate---CoA ligase: J4N02_13160.
(6) 2-Succinylbenzoyl-CoA <=> 1,4-Dihydroxy-2-naphthoyl-CoA. 2-Succinylbenzoyl-CoA <=> 1,4-Dihydroxy-2-naphthoyl-CoA + H2O (R07263, EC 4.1.3.36). Catalysed by naphthoate synthase: J4N02_13165.
(7) 1,4-Dihydroxy-2-naphthoyl-CoA <=> 1,4-Dihydroxy-2-naphthoate. Reaction R07262. No gene is listed for this step.
(8) 1,4-Dihydroxy-2-naphthoate + all-trans-Polyprenyl diphosphate <=> Demethylmenaquinol. all-trans-Polyprenyl diphosphate + 1,4-Dihydroxy-2-naphthoate <=> Demethylmenaquinol + Diphosphate + CO2 (R10757, EC 2.5.1.74). Catalysed by 1,4-dihydroxy-2-naphthoate polyprenyltransferase: J4N02_12650.
(9) Demethylmenaquinol <=> Menaquinol. Demethylmenaquinol + S-Adenosyl-L-methionine <=> Menaquinol + S-Adenosyl-L-homocysteine (R09736, EC 2.1.1.163). Catalysed by demethylmenaquinone methyltransferase / 2-methoxy-6-polyprenyl-1,4-benzoquinol methylase: J4N02_12635.

Reaction sequence 13 (genes listed for only part of it):
(1) L-Glutamate <=> L-Glutamyl-tRNA(Glu). tRNA(Glu) + L-Glutamate + ATP <=> L-Glutamyl-tRNA(Glu) + Diphosphate + AMP (R05578, EC 6.1.1.17). Catalysed by glutamyl-tRNA synthetase: J4N02_12275.
(2) L-Glutamyl-tRNA(Glu) <=> (S)-4-Amino-5-oxopentanoate. L-Glutamyl-tRNA(Glu) + NADPH + H+ <=> (S)-4-Amino-5-oxopentanoate + tRNA(Glu) + NADP+ (R04109, EC 1.2.1.70). Catalysed by glutamyl-tRNA reductase: J4N02_04635.
(3) (S)-4-Amino-5-oxopentanoate <=> 5-Aminolevulinate. 5-Aminolevulinate <=> (S)-4-Amino-5-oxopentanoate (R02272, EC 5.4.3.8). Catalysed by glutamate-1-semialdehyde 2,1-aminomutase: hemL (J4N02_04605).
(4) 5-Aminolevulinate <=> Porphobilinogen. 2 5-Aminolevulinate <=> Porphobilinogen + 2 H2O (R00036, EC 4.2.1.24). Catalysed by porphobilinogen synthase: hemB (J4N02_04615).
(5) Porphobilinogen <=> Hydroxymethylbilane. 4 Porphobilinogen + H2O <=> Hydroxymethylbilane + 4 Ammonia (R00084, EC 2.5.1.61). Catalysed by hydroxymethylbilane synthase: hemC (J4N02_04620).
(6) Hydroxymethylbilane <=> Uroporphyrinogen III. Reaction R03165. No gene is listed for this step.
(7) Uroporphyrinogen III <=> Coproporphyrinogen III. Uroporphyrinogen III <=> Coproporphyrinogen III + 4 CO2 (R03197, EC 4.1.1.37). Catalysed by uroporphyrinogen decarboxylase: hemE (J4N02_04630).
(8) Coproporphyrinogen III <=> Protoporphyrinogen IX. Reaction R03220 or R06895. No gene is listed for this step.
(9) Protoporphyrinogen IX <=> Protoporphyrin. Protoporphyrinogen IX + 3 Oxygen <=> Protoporphyrin + 3 Hydrogen peroxide (R03222, EC 1.3.3.4). Catalysed by protoporphyrinogen/coproporphyrinogen III oxidase: J4N02_04625.
(10) Protoporphyrin <=> Heme. Reaction R00310. No gene is listed for this step.

Reaction sequence 14 (genes listed for only part of it):
(1) Phosphoenolpyruvate + D-Erythrose 4-phosphate <=> 2-Dehydro-3-deoxy-D-arabino-heptonate 7-phosphate. Phosphoenolpyruvate + D-Erythrose 4-phosphate + H2O <=> 2-Dehydro-3-deoxy-D-arabino-heptonate 7-phosphate + Orthophosphate (R01826, EC 2.5.1.54). Catalysed by 3-deoxy-7-phosphoheptulonate synthase: J4N02_05460.
(2) 2-Dehydro-3-deoxy-D-arabino-heptonate 7-phosphate <=> 3-Dehydroquinate. 2-Dehydro-3-deoxy-D-arabino-heptonate 7-phosphate <=> 3-Dehydroquinate + Orthophosphate (R03083, EC 4.2.3.4). Catalysed by 3-dehydroquinate synthase: J4N02_08625.
(3) 3-Dehydroquinate <=> 3-Dehydroshikimate. 3-Dehydroquinate <=> 3-Dehydroshikimate + H2O (R03084, EC 4.2.1.10). Catalysed by 3-dehydroquinate dehydratase II: J4N02_11565.
(4) 3-Dehydroshikimate <=> Shikimate. Reaction R02413. No gene is listed for this step.
(5) Shikimate <=> Shikimate 3-phosphate. ATP + Shikimate <=> ADP + Shikimate 3-phosphate (R02412, EC 2.7.1.71). Catalysed by shikimate kinase: J4N02_08630.
(6) Shikimate 3-phosphate <=> 5-O-(1-Carboxyvinyl)-3-phosphoshikimate. Phosphoenolpyruvate + Shikimate 3-phosphate <=> Orthophosphate + 5-O-(1-Carboxyvinyl)-3-phosphoshikimate (R03460, EC 2.5.1.19). Catalysed by 3-phosphoshikimate 1-carboxyvinyltransferase: aroA (J4N02_09275).
(7) 5-O-(1-Carboxyvinyl)-3-phosphoshikimate <=> Chorismate. 5-O-(1-Carboxyvinyl)-3-phosphoshikimate <=> Chorismate + Orthophosphate (R01714, EC 4.2.3.5). Catalysed by chorismate synthase: aroC (J4N02_08635).

Reaction sequence 15:
(1) Chorismate <=> Anthranilate. Chorismate + Ammonia <=> Anthranilate + Pyruvate + H2O (R00985, EC 4.1.3.27). Catalysed by anthranilate synthase component I: J4N02_08915. Alternatively: Chorismate + L-Glutamine <=> Anthranilate + Pyruvate + L-Glutamate (R00986, EC 4.1.3.27). Catalysed by anthranilate synthase component I: J4N02_08915.
(2) Anthranilate <=> N-(5-Phospho-D-ribosyl)anthranilate. N-(5-Phospho-D-ribosyl)anthranilate + Diphosphate <=> Anthranilate + 5-Phospho-alpha-D-ribose 1-diphosphate (R01073, EC 2.4.2.18). Catalysed by anthranilate phosphoribosyltransferase: trpD (J4N02_05415).
(3) N-(5-Phospho-D-ribosyl)anthranilate <=> 1-(2-Carboxyphenylamino)-1-deoxy-D-ribulose 5-phosphate (R03509, EC 5.3.1.24). Catalysed by phosphoribosyl isomerase A: priA.
(4) 1-(2-Carboxyphenylamino)-1-deoxy-D-ribulose 5-phosphate <=> Indoleglycerol phosphate. 1-(2-Carboxyphenylamino)-1-deoxy-D-ribulose 5-phosphate <=> Indoleglycerol phosphate + CO2 + H2O (R03508, EC 4.1.1.48). Catalysed by indole-3-glycerol phosphate synthase: trpC (J4N02_08900).
(5) Indoleglycerol phosphate <=> L-Tryptophan. L-Serine + Indoleglycerol phosphate <=> L-Tryptophan + D-Glyceraldehyde 3-phosphate + H2O (R02722, EC 4.2.1.20). Catalysed by tryptophan synthase alpha chain: J4N02_08890; tryptophan synthase beta chain: trpB (J4N02_08895); tryptophan synthase beta chain: J4N02_05025.

Reaction sequence 16 (genes listed for only part of it):
(1) D-Glucose 1-phosphate <=> ADP-glucose. ATP + D-Glucose 1-phosphate <=> Diphosphate + ADP-glucose (R00948, EC 2.7.7.27). Catalysed by glucose-1-phosphate adenylyltransferase: glgC (J4N02_04960), J4N02_07085.
(2) ADP-glucose <=> Amylose. Reaction R02421. No gene is listed for this step.
(3) Amylose <=> Starch (R02110, EC 2.4.1.18). Catalysed by 1,4-alpha-glucan branching enzyme: J4N02_03915, glgB (J4N02_09025).
(4) Starch <=> Maltodextrin. Starch + n H2O <=> (n+1) Maltodextrin (R11261, EC 3.2.1.68). Catalysed by isoamylase: J4N02_15640.
(5) Maltodextrin <=> 1-alpha-D-[(1->4)-alpha-D-Glucosyl](n-1)-alpha-D-glucopyranoside (R01824, EC 5.4.99.15). Catalysed by (1->4)-alpha-D-glucan 1-alpha-D-glucosylmutase: treY (J4N02_03020).
(6) 1-alpha-D-[(1->4)-alpha-D-Glucosyl](n-1)-alpha-D-glucopyranoside <=> alpha,alpha-Trehalose. 1-alpha-D-[(1->4)-alpha-D-Glucosyl](n-1)-alpha-D-glucopyranoside + H2O <=> alpha,alpha-Trehalose + Maltodextrin (R11256, EC 3.2.1.141). Catalysed by maltooligosyltrehalose trehalohydrolase: treZ (J4N02_03015).

Reaction sequence 17 (genes listed for only part of it):
(1) Ammonia <=> L-Glutamine. ATP + L-Glutamate + Ammonia <=> ADP + Orthophosphate + L-Glutamine (R00253, EC 6.3.1.2). Catalysed by glutamine synthetase: J4N02_05075, glnA (J4N02_05140).
(2) L-Glutamine <=> Carbamoyl phosphate. 2 ATP + L-Glutamine + HCO3- + H2O <=> 2 ADP + Orthophosphate + L-Glutamate + Carbamoyl phosphate (R00575, EC 6.3.5.5). Catalysed by carbamoyl-phosphate synthase large subunit: carB (J4N02_08600), carB (J4N02_13050); carbamoyl-phosphate synthase small subunit: carA (J4N02_08605).
(3) Carbamoyl phosphate <=> L-Citrulline. Carbamoyl phosphate + L-Ornithine <=> Orthophosphate + L-Citrulline (R01398, EC 2.1.3.3). Catalysed by ornithine carbamoyltransferase: argF (J4N02_01490).
(4) L-Citrulline <=> N-(L-Arginino)succinate. ATP + L-Citrulline + L-Aspartate <=> AMP + Diphosphate + N-(L-Arginino)succinate (R01954, EC 6.3.4.5). Catalysed by argininosuccinate synthase: argG (J4N02_06625).
(5) N-(L-Arginino)succinate <=> L-Arginine. N-(L-Arginino)succinate <=> Fumarate + L-Arginine (R01086, EC 4.3.2.1). Catalysed by argininosuccinate lyase: argH (J4N02_09715).
(6) L-Arginine <=> CO2 + Ammonia. Reaction R13308. No gene is listed for this step.

Reaction sequence 18:
(1) Dimethylallyl diphosphate + Isopentenyl diphosphate <=> Geranyl diphosphate. Dimethylallyl diphosphate + Isopentenyl diphosphate <=> Diphosphate + Geranyl diphosphate (R01658, EC 2.5.1.1). Catalysed by geranylgeranyl diphosphate synthase, type I: idi (J4N02_03590), J4N02_05500, idi (J4N02_13485).
(2) Geranyl diphosphate + Isopentenyl diphosphate <=> trans,trans-Farnesyl diphosphate. Geranyl diphosphate + Isopentenyl diphosphate <=> Diphosphate + trans,trans-Farnesyl diphosphate (R02003, EC 2.5.1.10). Catalysed by geranylgeranyl diphosphate synthase, type I: idi, J4N02_05500.
(3) trans,trans-Farnesyl diphosphate + Isopentenyl diphosphate <=> Geranylgeranyl diphosphate. trans,trans-Farnesyl diphosphate + Isopentenyl diphosphate <=> Diphosphate + Geranylgeranyl diphosphate (R02061, EC 2.5.1.29). Catalysed by geranylgeranyl diphosphate synthase, type I: idi, J4N02_05500.

Reaction sequence 19 (genes listed for only part of it):
(1) Lycopene <=> gamma-Carotene (R05341, EC 5.5.1.19). Catalysed by lycopene beta-cyclase: J4N02_13475.
(2) gamma-Carotene <=> beta-Carotene (R03824, EC 5.5.1.19). Catalysed by lycopene beta-cyclase: J4N02_13475.
(3) beta-Carotene <=> beta-Cryptoxanthin. Reaction R07558. No gene is listed for this step.
(4) beta-Cryptoxanthin <=> Zeaxanthin. Reaction R07559. No gene is listed for this step.

Further reactions:
  OPC8-CoA <=> trans-2-Enoyl-OPC8-CoA. OPC8-CoA + FAD <=> trans-2-Enoyl-OPC8-CoA + FADH2 (R07888, EC 1.3.3.6). Catalysed by acyl-CoA oxidase: J4N02_06020.
  OPC6-CoA <=> trans-2-Enoyl-OPC6-CoA. OPC6-CoA + FAD <=> trans-2-Enoyl-OPC6-CoA + FADH2 (R07892, EC 1.3.3.6). Catalysed by acyl-CoA oxidase: J4N02_06020.
  OPC4-CoA <=> trans-2-Enoyl-OPC4-CoA. OPC4-CoA + FAD <=> trans-2-Enoyl-OPC4-CoA + FADH2 (R07896, EC 1.3.3.6). Catalysed by acyl-CoA oxidase: J4N02_06020.
  2,3-Dimethyl-5-phytylquinol <=> gamma-Tocopherol (R07502, EC 5.5.1.24). Catalysed by tocopherol cyclase: J4N02_07000.
  2-Methyl-6-phytylquinol <=> delta-Tocopherol (R07503, EC 5.5.1.24). Catalysed by tocopherol cyclase: J4N02_07000.
  6-Geranylgeranyl-2,3-dimethylbenzene-1,4-diol <=> gamma-Tocotrienol. gamma-Tocotrienol <=> 6-Geranylgeranyl-2,3-dimethylbenzene-1,4-diol (R10624, EC 5.5.1.24). Catalysed by tocopherol cyclase: J4N02_07000.
  6-Geranylgeranyl-2-methylbenzene-1,4-diol <=> delta-Tocotrienol. delta-Tocotrienol <=> 6-Geranylgeranyl-2-methylbenzene-1,4-diol (R10623, EC 5.5.1.24). Catalysed by tocopherol cyclase: J4N02_07000.
  Acetyl-CoA <=> Acetoacetyl-CoA. 2 Acetyl-CoA <=> CoA + Acetoacetyl-CoA (R00238, EC 2.3.1.9). Catalysed by acetyl-CoA C-acetyltransferase: J4N02_06030, J4N02_15010, J4N02_15285.
  Hydrogen peroxide <=> Oxygen. 2 Hydrogen peroxide <=> Oxygen + 2 H2O (R00009, EC 1.11.1.6). Catalysed by catalase: J4N02_11065, J4N02_11265, J4N02_14445.
  Glyoxylate + L-Glutamate <=> 2-Oxoglutarate + Glycine. Glycine + 2-Oxoglutarate <=> Glyoxylate + L-Glutamate (R00372, EC 2.6.1.-). Catalysed by 2-aminoadipate transaminase: J4N02_02115, J4N02_16565.
  Glycine <=> L-Serine. 5,10-Methylenetetrahydrofolate + Glycine + H2O <=> Tetrahydrofolate + L-Serine (R00945, EC 2.1.2.1). Catalysed by glycine hydroxymethyltransferase: J4N02_13695.
  Glycine <=> Ammonia. Glycine + Tetrahydrofolate + NAD+ <=> 5,10-Methylenetetrahydrofolate + Ammonia + CO2 + NADH + H+ (R01221, EC 1.4.1.27). Catalysed by glycine cleavage system P protein (glycine dehydrogenase): gcvP (J4N02_07990); dihydrolipoyl dehydrogenase: lpdA (J4N02_08155); glycine cleavage system T protein (aminomethyltransferase): gcvT (J4N02_05325); glycine cleavage system H protein: gcvH (J4N02_07965).
  Riboflavin <=> FMN. ATP + Riboflavin <=> ADP + FMN (R00549, EC 2.7.1.26). Catalysed by riboflavin kinase / FMN adenylyltransferase: J4N02_10220.
  FMN <=> FAD. ATP + FMN <=> Diphosphate + FAD (R00161, EC 2.7.7.2). Catalysed by riboflavin kinase / FMN adenylyltransferase: J4N02_10220.
  2-Methoxy-6-all-trans-polyprenyl-1,4-benzoquinol <=> 5-Methoxy-2-methyl-3-(all-trans-polyprenyl)benzene-1,4-diol. S-Adenosyl-L-methionine + 2-Methoxy-6-all-trans-polyprenyl-1,4-benzoquinol <=> S-Adenosyl-L-homocysteine + 5-Methoxy-2-methyl-3-(all-trans-polyprenyl)benzene-1,4-diol (R09737, EC 2.1.1.201). Catalysed by demethylmenaquinone methyltransferase / 2-methoxy-6-polyprenyl-1,4-benzoquinol methylase: J4N02_12635.
  D-Fructose 6-phosphate <=> D-Mannose 6-phosphate. D-Mannose 6-phosphate <=> D-Fructose 6-phosphate (R00772, EC 5.3.1.8). Catalysed by mannose-6-phosphate isomerase: manA (J4N02_13625).
  D-Mannose 6-phosphate <=> D-Mannose 1-phosphate (R01818, EC 5.4.2.8). Catalysed by phosphomannomutase: manB (J4N02_11580), J4N02_11715.
  D-Mannose 1-phosphate <=> GDP-mannose. GTP + D-Mannose 1-phosphate <=> Diphosphate + GDP-mannose (R00885, EC 2.7.7.13). Catalysed by mannose-1-phosphate guanylyltransferase: J4N02_11605.
  Uroporphyrinogen III <=> Precorrin 2. 2 S-Adenosyl-L-methionine + Uroporphyrinogen III <=> 2 S-Adenosyl-L-homocysteine + Precorrin 2 (R03194, EC 2.1.1.107). Catalysed by uroporphyrin-III C-methyltransferase: cobA (J4N02_10895).
  Anthraniloyl-CoA <=> 2-Methylquinolin-4-ol. Anthraniloyl-CoA + 2 Malonyl-CoA <=> 2-Methylquinolin-4-ol + 3 CO2 + 3 CoA (R12049, EC 2.3.1.-). Catalysed by acyl carrier protein: J4N02_09630.
  Indoleglycerol phosphate <=> Indole. Indoleglycerol phosphate <=> Indole + D-Glyceraldehyde 3-phosphate (R02340, EC 4.2.1.20). Catalysed by tryptophan synthase alpha chain: J4N02_08890; tryptophan synthase beta chain: trpB; tryptophan synthase beta chain: J4N02_05025.
  L-Methionine <=> S-Adenosyl-L-methionine. Orthophosphate + Diphosphate + S-Adenosyl-L-methionine <=> ATP + L-Methionine + H2O (R00177, EC 2.5.1.6). Catalysed by S-adenosylmethionine synthetase: J4N02_08565.
  O-Phospho-L-serine <=> N-[(2S)-2-Amino-2-carboxyethyl]-L-glutamate. O-Phospho-L-serine + L-Glutamate <=> N-[(2S)-2-Amino-2-carboxyethyl]-L-glutamate + Orthophosphate (R11705, EC 2.5.1.140). Catalysed by N-(2-amino-2-carboxyethyl)-L-glutamate synthase: J4N02_05220.
  2-Dehydropantoate <=> (R)-Pantoate. (R)-Pantoate + NADP+ <=> 2-Dehydropantoate + NADPH + H+ (R02472, EC 1.1.1.169). Catalysed by 2-dehydropantoate 2-reductase: J4N02_02205.
  delta-Carotene <=> alpha-Carotene (R06962, EC 5.5.1.19). Catalysed by lycopene beta-cyclase: J4N02_13475.
  Prephenate <=> L-Arogenate. Oxaloacetate + L-Arogenate <=> L-Aspartate + Prephenate (R01731, EC 2.6.1.57). Catalysed by aromatic-amino-acid transaminase: J4N02_16445.
  Fe-coproporphyrin III <=> Heme. Fe-coproporphyrin III + 2 S-Adenosyl-L-methionine <=> Heme + 2 CO2 + 2 5'-Deoxyadenosine + 2 L-Methionine (R12002, EC 1.3.98.6). Catalysed by AdoMet-dependent heme synthase: J4N02_16420.
  L-Arogenate <=> L-Phenylalanine. L-Arogenate <=> L-Phenylalanine + H2O + CO2 (R00691, EC 4.2.1.51). Catalysed by prephenate dehydratase: pheA.
  Acyl-carrier protein + Malonyl-CoA <=> Malonyl-[acyl-carrier protein]. Malonyl-CoA + Acyl-carrier protein <=> CoA + Malonyl-[acyl-carrier protein] (R01626, EC 2.3.1.39). Catalysed by [acyl-carrier-protein] S-malonyltransferase: J4N02_09620.
  Ultra-long-chain mono-unsaturated trans-2-enoyl-[acyl-carrier protein] <=> Ultra-long-chain mono-unsaturated acyl-[acyl-carrier protein]. Ultra-long-chain mono-unsaturated acyl-[acyl-carrier protein] + NAD+ <=> Ultra-long-chain mono-unsaturated trans-2-enoyl-[acyl-carrier protein] + NADH + H+ (R13269, EC 1.3.1.118). Catalysed by meromycolic acid enoyl-[acyl-carrier protein] reductase: fabI (J4N02_11750).
  Ultra-long-chain di-unsaturated trans-2-enoyl-[acyl-carrier protein] <=> Ultra-long-chain di-unsaturated acyl-[acyl-carrier protein]. Ultra-long-chain di-unsaturated acyl-[acyl-carrier protein] + NAD+ <=> Ultra-long-chain di-unsaturated trans-2-enoyl-[acyl-carrier protein] + NADH + H+ (R13273, EC 1.3.1.118). Catalysed by meromycolic acid enoyl-[acyl-carrier protein] reductase: fabI.

Name of this pathway: Biosynthesis of secondary metabolites - Propioniciclava sp. MC1595
KEGG pathway brt01110
Class: Pathway map
